One subsystem of AGORA 1.03 Bifidobacterium longum DJO10A, a genome-scale metabolic model of Bifidobacterium longum DJO10A: 146 reactions and 103 genes.

- ATP + H2O -> ADP + H+ + phosphate in the cytosol. Demand for ATP, Cytosolic, no gene assigned.
- Pyridoxamine <-> in the extracellular space. exchange reaction for Pyridoxamine, encoded by 6666666.58915.peg.1345.
- Pyridoxal <-> in the extracellular space. exchange reaction for Pyridoxal, encoded by 6666666.58915.peg.1345.
- Pyridoxine <-> in the extracellular space. exchange reaction for Pyridoxine, encoded by 6666666.58915.peg.1345.
- -> DNA replication in the cytosol. DNA replication, encoded by 6666666.58915.peg.1478 and 6666666.58915.peg.1479 and 6666666.58915.peg.942 and 6666666.58915.peg.360 and 6666666.58915.peg.171 and 6666666.58915.peg.246 and (6666666.58915.peg.1260 or 6666666.58915.peg.1217 or 6666666.58915.peg.1964) and 6666666.58915.peg.267 and 6666666.58915.peg.1317 and 6666666.58915.peg.266 and 6666666.58915.peg.326 and 6666666.58915.peg.1319 and 6666666.58915.peg.1483 and 6666666.58915.peg.1333 and 6666666.58915.peg.661 and 6666666.58915.peg.1482 and 6666666.58915.peg.2026 and 6666666.58915.peg.85 and 6666666.58915.peg.331.
- -> Protein biosynthesis in the cytosol. Protein biosynthesis, encoded by 6666666.58915.peg.1838 and 6666666.58915.peg.1784 and 6666666.58915.peg.1785 and 6666666.58915.peg.1780 and 6666666.58915.peg.1770 and 6666666.58915.peg.1259 and 6666666.58915.peg.1089 and 6666666.58915.peg.1782 and 6666666.58915.peg.1772 and 6666666.58915.peg.1771 and 6666666.58915.peg.1945 and 6666666.58915.peg.474 and 6666666.58915.peg.1441 and 6666666.58915.peg.853 and 6666666.58915.peg.1674 and 6666666.58915.peg.889 and 6666666.58915.peg.1776 and 6666666.58915.peg.355 and 6666666.58915.peg.431 and 6666666.58915.peg.1793 and 6666666.58915.peg.854 and 6666666.58915.peg.1248 and 6666666.58915.peg.837 and 6666666.58915.peg.1905 and 6666666.58915.peg.1787 and 6666666.58915.peg.2024 and 6666666.58915.peg.35 and 6666666.58915.peg.1754 and 6666666.58915.peg.1773 and 6666666.58915.peg.1484 and 6666666.58915.peg.1755 and 6666666.58915.peg.1727 and 6666666.58915.peg.1128 and 6666666.58915.peg.261 and 6666666.58915.peg.262 and 6666666.58915.peg.1081 and 6666666.58915.peg.1821 and 6666666.58915.peg.1792 and 6666666.58915.peg.1769 and 6666666.58915.peg.1261 and 6666666.58915.peg.1777 and 6666666.58915.peg.1778 and 6666666.58915.peg.2012 and 6666666.58915.peg.890 and 6666666.58915.peg.1578 and 6666666.58915.peg.1774 and 6666666.58915.peg.1779 and 6666666.58915.peg.1783 and 6666666.58915.peg.1247 and 6666666.58915.peg.1786 and 6666666.58915.peg.34 and 6666666.58915.peg.650 and 6666666.58915.peg.1303 and 6666666.58915.peg.1237 and 6666666.58915.peg.1249 and 6666666.58915.peg.1682 and 6666666.58915.peg.1781 and 6666666.58915.peg.1723 and 6666666.58915.peg.1768 and 6666666.58915.peg.1775 and 6666666.58915.peg.616 and 6666666.58915.peg.657 and 6666666.58915.peg.1258 and 6666666.58915.peg.1728 and 6666666.58915.peg.1661 and 6666666.58915.peg.1767 and 6666666.58915.peg.1064 and 6666666.58915.peg.1791 and 6666666.58915.peg.1740 and 6666666.58915.peg.1093 and 6666666.58915.peg.1795 and 6666666.58915.peg.1675.
- -> RNA transcription in the cytosol. RNA transcription, encoded by 6666666.58915.peg.1496 and 6666666.58915.peg.325 and 6666666.58915.peg.1485 and 6666666.58915.peg.1794 and 6666666.58915.peg.1125 and 6666666.58915.peg.1003 and 6666666.58915.peg.1082 and 6666666.58915.peg.1004 and 6666666.58915.peg.1803.
Boundary reactions, cytosol, leaves the system: 4-Hydroxy-benzyl alcohol; 5-deoxyribose; 5-Methylthio-D-ribose; glycolaldehyde; cardiolipin (tetraoctadecanoyl, n-C18:0); cardiolipin (14-methyl-hexadecanoyl, anteiso-C17); cardiolipin (15-methyl-hexadecanoyl, iso-C17); 5-Deoxyadenosine; KDO(2)-lipid IV(A) with laurate.
Boundary reactions, cytosol, both ways: 4,5-dihydroxy-2,3-pentanedione; Produced biomass; Reduced glutathione.
Boundary reactions, extracellular space, both ways: 4-Aminobenzoate; 5-Methyltetrahydrofolate; chenodeoxycholate; acetate; acetaldehyde; N-acetyl-D-glucosamine; L-alanine; L-alanyl-L-aspartate; L-alanyl-L-glutamine; L-alanyl-L-glutamate; L-alanylglycine; L-alanyl-L-histidine; L-alanyl-L-leucine; L-alanyl-L-threonine; L-arabinose; Larch arabinogalactan, gal/ara 6:1, small amount of glcur, MW ~ 116000; Arabinoxylan, 30 xyl_D, 18 arab_L, 3 gal, 3 glc_D; Arabinotriose; Arbutin; L-asparagine; L-aspartate(1-); Biotin; calcium(2+); Cadmium; L-cysteinylglycine; Cholate; Chloride; carbon dioxide; Co2+; Cu2+; L-cysteine; laurate; Dextrin; glycochenodeoxycholate; 2-deoxy-D-ribose; ethanol; Fe2+; Fe3+; Folate; Formate; D-Fructose; D-Galactose; galactitol; D-Glucosamine; glycocholate; D-glucose; D-glucuronate; L-glutamine; L-glutamate(1-); Glycine; Glycyl-L-asparagine; Glycyl-L-aspartate; Glycerol; Gly-Cys; Glycyl-L-glutamine; Glycyl-L-glutamate; Glycylleucine; Glycyl-L-methionine; Glycylphenylalanine; Glycylproline; Glycyl-L-tyrosine; proton; Water; Hg2+; L-histidine; Hypoxanthine; L-isoleucine; potassium; Kestose (2 fru, 1 glc inulin-type fructo-oligosaccharide); Kestopentaose (4 fru, 1 glc inulin-type fructo-oligosaccharide); Kestotetraose (3 fru, 1 glc inulin-type fructo-oligosaccharide); (S)-lactate; Lactose; L-leucine; L-lysinium(1+); Maltose; Maltohexaose; maltotriose; D-Mannose; mannotriose (beta-1,4); D-Methionine; L-methionine; L-methionyl-L-alanine; L-methionine-R-sulfoxide; L-Methionine Sulfoxide; magnesium; Mn2+; D-Mannitol; Menaquinone 7; Sodium; Nicotinate; Ammonium; Nitrate; O2; Ornithine; Lead; L-phenylalanine; hydrogenphosphate; (R)-Pantothenate; Diphosphate; L-proline; Raffinose; D-ribose; Riboflavin; L-Rhamnose; Salicin; D-glucitol; L-serine; Siroheme; sulfate; Stachyose; Succinate; Sucrose; Taurine; taurocholate; taurochenodeoxycholate; 5,6,7,8-Tetrahydrofolate; Thiamin; L-threonine; Trehalose; L-tryptophan; thiosulfate(2-); L-tyrosine; L-valine; Xanthine; aldehydo-D-xylose; Zinc.

Genes: 6666666.58915.peg.1345, 6666666.58915.peg.1478, 6666666.58915.peg.1479, 6666666.58915.peg.942, 6666666.58915.peg.360, 6666666.58915.peg.171, 6666666.58915.peg.246, 6666666.58915.peg.1260, 6666666.58915.peg.1217, 6666666.58915.peg.1964, 6666666.58915.peg.267, 6666666.58915.peg.1317, 6666666.58915.peg.266, 6666666.58915.peg.326, 6666666.58915.peg.1319, 6666666.58915.peg.1483, 6666666.58915.peg.1333, 6666666.58915.peg.661, 6666666.58915.peg.1482, 6666666.58915.peg.2026, 6666666.58915.peg.85, 6666666.58915.peg.331, 6666666.58915.peg.1838, 6666666.58915.peg.1784, 6666666.58915.peg.1785, 6666666.58915.peg.1780, 6666666.58915.peg.1770, 6666666.58915.peg.1259, 6666666.58915.peg.1089, 6666666.58915.peg.1782, 6666666.58915.peg.1772, 6666666.58915.peg.1771, 6666666.58915.peg.1945, 6666666.58915.peg.474, 6666666.58915.peg.1441, 6666666.58915.peg.853, 6666666.58915.peg.1674, 6666666.58915.peg.889, 6666666.58915.peg.1776, 6666666.58915.peg.355, 6666666.58915.peg.431, 6666666.58915.peg.1793, 6666666.58915.peg.854, 6666666.58915.peg.1248, 6666666.58915.peg.837, 6666666.58915.peg.1905, 6666666.58915.peg.1787, 6666666.58915.peg.2024, 6666666.58915.peg.35, 6666666.58915.peg.1754, 6666666.58915.peg.1773, 6666666.58915.peg.1484, 6666666.58915.peg.1755, 6666666.58915.peg.1727, 6666666.58915.peg.1128, 6666666.58915.peg.261, 6666666.58915.peg.262, 6666666.58915.peg.1081, 6666666.58915.peg.1821, 6666666.58915.peg.1792, 6666666.58915.peg.1769, 6666666.58915.peg.1261, 6666666.58915.peg.1777, 6666666.58915.peg.1778, 6666666.58915.peg.2012, 6666666.58915.peg.890, 6666666.58915.peg.1578, 6666666.58915.peg.1774, 6666666.58915.peg.1779, 6666666.58915.peg.1783, 6666666.58915.peg.1247, 6666666.58915.peg.1786, 6666666.58915.peg.34, 6666666.58915.peg.650, 6666666.58915.peg.1303, 6666666.58915.peg.1237, 6666666.58915.peg.1249, 6666666.58915.peg.1682, 6666666.58915.peg.1781, 6666666.58915.peg.1723, 6666666.58915.peg.1768, 6666666.58915.peg.1775, 6666666.58915.peg.616, 6666666.58915.peg.657, 6666666.58915.peg.1258, 6666666.58915.peg.1728, 6666666.58915.peg.1661, 6666666.58915.peg.1767, 6666666.58915.peg.1064, 6666666.58915.peg.1791, 6666666.58915.peg.1740, 6666666.58915.peg.1093, 6666666.58915.peg.1795, 6666666.58915.peg.1675, 6666666.58915.peg.1496, 6666666.58915.peg.325, 6666666.58915.peg.1485, 6666666.58915.peg.1794, 6666666.58915.peg.1125, 6666666.58915.peg.1003, 6666666.58915.peg.1082, 6666666.58915.peg.1004, 6666666.58915.peg.1803

Subsystem: Exchange/demand reaction